# Caprolactam degradation - Sinorhizobium meliloti 2011
KEGG pathway smel00930
Organism: Sinorhizobium meliloti 2011 (Prokaryotes > Bacteria > Alphaproteobacteria > Sinorhizobium)
The steps and any description are KEGG's general ones. This genome's genes are matched to them by orthology.
Class: Metabolism > Xenobiotics biodegradation and metabolism

## Reactions
* epsilon-Caprolactone => 6-Hydroxyhexanoic acid. epsilon-Caprolactone + H2O <=> 6-Hydroxyhexanoic acid (R03751, EC 3.1.1.17). Catalysed by gluconolactonase: SM2011_b20453, SM2011_a0196.
* 5-Carboxy-2-pentenoyl-CoA => (3S)-3-Hydroxyadipyl-CoA. 5-Carboxy-2-pentenoyl-CoA + H2O <=> (3S)-3-Hydroxyadipyl-CoA (R06942, EC 4.2.1.17). Catalysed by enoyl-CoA hydratase: SM2011_c01153; 3-hydroxyacyl-CoA dehydrogenase / enoyl-CoA hydratase / 3-hydroxybutyryl-CoA epimerase: fadB (SM2011_c02227).
* (3S)-3-Hydroxyadipyl-CoA => 3-Oxoadipyl-CoA. (3S)-3-Hydroxyadipyl-CoA + NAD+ <=> 3-Oxoadipyl-CoA + NADH + H+ (R06941, EC 1.1.1.35). Catalysed by 3-hydroxyacyl-CoA dehydrogenase / enoyl-CoA hydratase / 3-hydroxybutyryl-CoA epimerase: fadB.

## Compounds on the reference map, across all species
Cyclohexanone; Cyclohexylamine; Cyclohexanol; 2-Hydroxycyclohexan-1-one; N-(6-Aminohexanoyl)-6-aminohexanoate; epsilon-Caprolactone; 3-Oxoadipyl-CoA; 6-Aminohexanoate; Cyclohexylsulfamate; 6-Hydroxyhexan-6-olide; trans-1,2-Cyclohexanediol; 1,8-Diazacyclotetradecane-2,9-dione; Adipate semialdehyde; 6-Hydroxyhexanoic acid; Adipate; Cyclohexane-1,2-dione; epsilon-Caprolactam; Cyclohexane; N-Cyclohexylformamide; Cyclohexyl isocyanide; cis-1,2-Cyclohexanediol; Adipyl-CoA; 5-Carboxy-2-pentenoyl-CoA; (3S)-3-Hydroxyadipyl-CoA; [N-(6-Aminohexanoyl)]n; 6-Aminohexanoate cyclic oligomer

## Related pathways
* Benzoate degradation
